Cofactor and Prosthetic Group Metabolism in an organism or community that the file does not name
Subsystem of SRR9220080.asm1 (Gibbons-Lab/2021_microbiome_course_data), a genome-scale metabolic model of an organism or community that the file does not name. It holds 16 reactions and 16 genes.
The model file names no subsystems; reactions are grouped by the subsystem or pathway that their identifiers have in BiGG, VMH, KEGG or MetaCyc, so a group may be only a fragment of its pathway.

1. 4-(cytidine 5'-diphospho)-2-C-methyl-D-erythritol kinase (CDPMEK_1)
   4-(cytidine 5'-diphospho)-2-C-methyl-D-erythritol + ATP → 2-phospho-4-(cytidine 5'-diphospho)-2-C-methyl-D-erythritol + ADP + H+  (cytosol)
   Genes: k141_30_11

2. Dephospho-CoA kinase (DPCOAK_1)
   ATP + Dephospho-CoA → ADP + CoA + H+  (cytosol)
   Genes: k141_16_235

3. ATP:GTP 3'-diphosphotransferase (GTPDPK_1), EC 2.7.6.5
   ATP + GTP → AMP + Guanosine 3'-diphosphate 5'-triphosphate + H+  (cytosol)
   Genes: k141_73_35 or k141_73_65

4. Hydroxymethylpyrimidine kinase (ATP) (HMPK1_1)
   4-Amino-5-hydroxymethyl-2-methylpyrimidine + ATP → 4-Amino-2-methyl-5-phosphomethylpyrimidine + ADP + H+  (cytosol)
   Genes: k141_73_184

5. Lipoate-ATP adenylate transferase (LIPATPT_2)
   ATP + H+ + Lipoate → Lipoyl-AMP + Diphosphate  (cytosol)
   Genes: k141_52_50

6. NAD kinase (NADK_1)
   ATP + NAD+ → ADP + NADP+ + H+  (cytosol)
   Genes: k141_16_500

7. Phosphopantothenate-cysteine ligase (PPNCL2_1)
   D-4'-Phosphopantothenate + CTP + L-Cysteine → N-((R)-4-Phosphopantothenoyl)-L-cysteine + CMP + Diphosphate + H+  (cytosol)
   Genes: k141_16_10

8. Pyridoxal kinase (PYDXK_1)
   ATP + Pyridoxal → ADP + Pyridoxal 5'-phosphate + H+  (cytosol)
   Genes: k141_73_184

9. Riboflavin kinase (RBFK_1)
   ATP + Riboflavin C17H20N4O6 → ADP + FMN C17H19N4O9P + H+  (cytosol)
   Genes: k141_80_87

10. FMN adenylyltransferase (FMNAT_1)
   ATP + FMN C17H19N4O9P + H+ → FAD + Diphosphate  (cytosol)
   Genes: k141_80_87

11. Staphyloferrin A Mediated Iron Acquisition (SMIA1)
   Fe2+ + Staphyloferrin A ⇌ Iron bound extracellular staphyloferrin A  (extracellular space)
   Genes: k141_16_231

12. Staphyloferrin B Mediated Iron Acquisition (SMIB1)
   Fe2+ + Staphyloferrin B ⇌ Iron bound extracellular staphyloferrin B  (extracellular space)
   Genes: k141_16_231

13. Hydrogen peroxide reductase (thioredoxin) (THIORDXi), EC 1.11.1.15, 1.11.1.16
   Hydrogen peroxide + Reduced thioredoxin → 2 H2O + Oxidized thioredoxin  (cytosol)
   Genes: k141_16_489 or k141_52_41 or k141_55_1 or (k141_52_41 and k141_55_1) or (k141_55_1 and k141_55_2)

14. Glycine-cleavage complex (GCCa_1)
   GcvH N6-(lipoyl)lysine + Glycine + H+ → CO2 + S-Aminomethyldihydrolipoylprotein (gcvH)  (cytosol)
   Genes: k141_52_45

15. Glycine cleavage complex (GCCb_1)
   S-Aminomethyldihydrolipoylprotein (gcvH) + 5,6,7,8-Tetrahydrofolate → Dihydrolipolprotein (gcvH) + 5,10-Methylenetetrahydrofolate + Ammonium  (cytosol)
   Genes: k141_52_45

16. Glycine-cleavage complex (GCCc_1)
   Dihydrolipolprotein (gcvH) + NAD+ ⇌ GcvH N6-(lipoyl)lysine + H+ + NADH  (cytosol)
   Genes: k141_16_533 and k141_52_45